Cardiolipin Biosynthesis CL(10:0/14:0/14:1(11Z)/30:0) (PW004041)

Organism: Saccharomyces cerevisiae S288C
Source: YMDB

Reactions of these enzymes among the pathway's metabolites
1. PA(10:0/14:0) + Hydrogen Ion + Cytidine triphosphate => Pyrophosphate + CDP-DG(10:0/14:0); enzyme: Phosphatidate cytidylyltransferase (CDS1), Phosphatidate cytidylyltransferase, mitochondrial (TAM41)
2. CDP-DG(10:0/14:0) + Glycerol 3-phosphate => PGP(16:0/16:0) + Hydrogen Ion + Cytidine monophosphate; enzyme: CDP-diacylglycerol--glycerol-3-phosphate 3-phosphatidyltransferase (PGS1)
3. PGP(16:0/16:0) + water => phosphate + PG(16:0/16:0); enzyme: Phosphatidylglycerophosphatase GEP4, mitochondrial (GEP4)
4. PG(16:0/16:0) + CDP-DG(14:1(11Z)/30:0) => Cytidine monophosphate + Hydrogen Ion + CL(10:0/14:0/14:1(11Z)/30:0); enzyme: Cardiolipin synthase (CRD1)
5. CL(10:0/14:0/14:1(11Z)/30:0) => 1-MLCL(0:0/16:0/16:0/16:0); enzyme: Cld1p (N1P9W4)
6. 2-MLCL(16:0/16:0/16:0/0:0) => CL(10:0/14:0/14:1(11Z)/30:0); enzyme: Taz1p (N1NWI7)

Proteins
Probable 1-acyl-sn-glycerol-3-phosphate acyltransferase (SLC1, YDL052C, P33333); Glycerol-3-phosphate O-acyltransferase 1 (GPT1, YBL011W, P32784); Glycerol-3-phosphate O-acyltransferase 2 (GPT2, YKR067W, P36148); Lysophospholipid acyltransferase (ALE1, YOR175C, Q08548); CDP-diacylglycerol--glycerol-3-phosphate 3-phosphatidyltransferase (PGS1, YCL004W, P25578); Phosphatidate cytidylyltransferase (CDS1, YBR029C, P38221); Cardiolipin synthase (CRD1, YDL142C, Q07560); Lipase 5 (TGL5, YOR081C, Q12043); Lipase 4 (TGL4, YKR089C, P36165); Phosphatidylglycerophosphatase GEP4, mitochondrial (GEP4, YHR100C, P38812); Taz1p (N1NWI7); Cld1p (N1P9W4); Mitochondrial distribution and morphology protein 35 (MDM35, YKL053C-A, O60200); Mitochondrial distribution and morphology protein 10 (MDM10, YAL010C, P18409); Maintenance of mitochondrial morphology protein 1 (MMM1, YLL006W, P41800); Mitochondrial distribution and morphology protein 34 (MDM34, YGL219C, P53083); Phosphatidate cytidylyltransferase, mitochondrial (TAM41, YGR046W, P53230); Protein UPS1, mitochondrial (UPS1, YLR193C, Q05776); Lysophosphatidic acid:oleoyl-CoA acyltransferase 1 (LOA1, YPR139C, Q06508); Mitochondrial distribution and morphology protein 12 (MDM12, YOL009C, Q92328)

Metabolites
Coenzyme A; Glycerol 3-phosphate; Pyrophosphate; LPA(16:0/0:0); Cytidine triphosphate; Palmityl-CoA; Dihydroxyacetone phosphate; Cytidine monophosphate; NADPH; NADP; hexadec-2-enoyl-CoA; palmitoyl-CoA; hydron; water; phosphate; PA(16:0/16:1(9Z)); CL(10:0/14:0/14:1(11Z)/30:0); 1-MLCL(0:0/16:0/16:0/16:0); 2-MLCL(16:0/16:0/16:0/0:0); CDP-DG(10:0/14:0); CDP-DG(14:1(11Z)/30:0); PA(10:0/14:0); PGP(16:0/16:0); PG(16:0/16:0); Glycerone phosphate